Glutamate metabolism in an organism or community that the file does not name
Subsystem of E. coli iJR904 (bioasp/meneco-pp), a genome-scale metabolic model of an organism or community that the file does not name. It holds 3 reactions.
The model file names no subsystems; reactions are grouped by the subsystem or pathway that their identifiers have in BiGG, VMH, KEGG or MetaCyc, so a group may be only a fragment of its pathway.

- ATP C10H12N5O13P3 + glu-L + Ammonium => ADP C10H12N5O10P2 + H+ + Phosphate + gln-L in the cytosol. Glutamine synthetase (EC 6.3.1.2), no gene assigned.
- gln-L + H2O => glu-L + Ammonium in the cytosol. Glutaminase (EC 1.4.1.13, 1.4.7.1, 3.5.1.2), no gene assigned.
- 2-Oxoglutarate + gln-L + H+ + NADPH => NADP+ + 2 glu-L in the cytosol. Glutamate synthase (NADPH) (EC 1.4.1.13), no gene assigned.